Reactions with no subsystem in Actinomyces radingae DSM 9169
Subsystem of EMBL GEMs Actinomyces radingae DSM 9169, a genome-scale metabolic model of Actinomyces radingae DSM 9169. It holds 9 reactions and 8 genes.

reaction | equation | compartment | EC | gene rule | PMID
KARA1i: Acetohydroxy acid isomeroreductase | (S)-2-Acetolactate + H+ + NADPH -> (R)-2,3-Dihydroxy-3-methylbutanoate + NADP+ | cytosol | 1.1.1.86 | WP_058236256.1 | -
KDOCT | CTP + 3-Deoxy-D-manno-2-octulosonate -> CMP-3-deoxy-D-manno-octulosonate + Diphosphate | cytosol | 2.7.7.38 | - | -
NCTPPRT: Nicotinate phosphoribosyltransferase | Nicotinate D-ribonucleotide + Diphosphate <-> H+ + Nicotinate + 5-Phospho-alpha-D-ribose 1-diphosphate | cytosol | - | WP_070725661.1 | -
NOX: NADH oxidase | H+ + NADH + O2 -> Hydrogen peroxide + NAD+ | cytosol | 1.6.3.3 | WP_092648298.1 and WP_092648299.1 | -
PGK_1: Phosphoglycerate kinase | 3-Phospho-D-glyceroyl phosphate + ADP <-> 3-Phospho-D-glycerate + ATP | cytosol | - | WP_058236670.1 | -
PGM_1: Phosphoglycerate mutase | 3-Phospho-D-glycerate <-> D-Glycerate 2-phosphate | cytosol | 5.4.2.12 | WP_092648482.1 | -
PPGKr | D-Glucose 6-phosphate + H2O -> D-Glucose + Phosphate | cytosol | 3.1.3.9 | WP_092649159.1 | -
PPTHpp: Phosphonate hydrogenase (periplasm) | H2O + Phosphonate -> H2 + Phosphate | periplasm | - | WP_092648758.1 | -
Growth: Biomass reaction | 0.000215957 10-Formyltetrahydrofolate + 0.497466 L-Alanine + 0.000215957 S-Adenosyl-L-methionine + 0.286451 L-Arginine + 0.233442 L-Asparagine + 0.233442 L-Aspartate + 52.4155 ATP + 0.00504062 Calcium + 0.00504062 Chloride + 0.000557809 CoA + 9.68419e-05 Co2+ + 0.129292 CTP + 0.000686609 Cu2+ + 0.0886878 L-Cysteine + 0.0253397 DATP + 0.0261638 DCTP + 0.0261638 DGTP + 0.0253397 DTTP + 0.000215957 FAD + 0.00650293 Fe2+ + 0.00756142 Fe3+ + 0.254849 L-Glutamine + 0.254849 L-Glutamate + 0.59329 Glycine + 0.208303 GTP + 47.0666 H2O + 0.0917461 L-Histidine + 0.281354 L-Isoleucine + 0.189029 Potassium + 0.436303 L-Leucine + 0.332324 L-Lysine + 0.148832 L-Methionine + 0.00840103 Magnesium + 0.000215957 5,10-Methylenetetrahydrofolate + 0.000669178 Mn2+ + 9.68419e-05 Menaquinol 8 + 0.00177318 NAD+ + 0.000432883 NADP+ + 0.179414 L-Phenylalanine + 0.214074 L-Proline + 0.000215957 Pyridoxal 5'-phosphate + 0.000215957 Riboflavin + 0.208977 L-Serine + 0.004201 Sulfate + 0.000215957 5,6,7,8-Tetrahydrofolate + 0.000215957 Thiamine diphosphate + 0.245675 L-Threonine + 0.0550478 L-Tryptophan + 0.133541 L-Tyrosine + 0.0968419 Undecaprenyl-diphospho-N-acetylmuramoyl-(N-acetylglucosamine)-L-ala-D-glu-meso-2,6-diaminopimeloyl-D-ala-D-ala + 0.139553 UTP + 0.409798 L-Valine + 0.000330231 Zinc -> 52.2462 ADP + 52.2462 H+ + 52.242 Phosphate + 0.749462 Diphosphate | cytosol | - | - | -